(P4SB) PET degradation in Pseudomonas putida KT2440
Subsystem of iJNP4SB_ME (SBGlab/PET2PHA), a genome-scale metabolic model of Pseudomonas putida KT2440. It holds 3 reactions.

- H2O + Poly ethylene terephthalate (monomer) => H + Glycol + Terephthalate in the extracellular space. PET Hydrolase, no gene assigned.
- H + O2 + Nicotinamide adenine dinucleotide reduced + Terephthalate => NAD+ + (3S,4R)-3,4-dihydroxycyclohexa-1,5-diene-1,4-dicarboxylate in the cytosol. Terephthalate 1,2-dioxygenase, no gene assigned.
- H2O + NAD+ + (3S,4R)-3,4-dihydroxycyclohexa-1,5-diene-1,4-dicarboxylate => H + Nicotinamide adenine dinucleotide reduced + 3 4 Dihydroxybenzoate + Bicarbonate in the cytosol. (1R,2S)-1,2-dihydroxy-3,5-cyclohexadiene-1,4-dicarboxylate dehydrogenase, no gene assigned.